ROS detoxification in Bacillus cereus VD156
Subsystem of AGORA2 Bacillus cereus VD156, a genome-scale metabolic model of Bacillus cereus VD156, version 2.01. It holds 3 reactions and 23 genes.

reaction | equation | compartment | EC | gene rule | PMID
Superoxide Dismutase | 2 H+ + 2 superoxide => Hydrogen peroxide + O2 | cytosol | 1.15.1.1 | (IK7_RS00695 or IK7_RS06810) or IK7_RS21150 or IK7_RS03260 | -
hydrogen peroxide reductase (thioredoxin) | Hydrogen peroxide + Reduced thioredoxin => 2 H2O + Oxidized thioredoxin | cytosol | 1.11.1.7 | WP_000634872.1 or IK7_RS17565 or IK7_RS21580 or IK7_RS02840 or IK7_RS05315 or WP_001053278.1 or IK7_RS26305 or WP_000448622.1 or IK7_RS17065 or WP_000841306.1 or IK7_RS24560 | -
Hydrogen-Peroxide:Hydrogen-Peroxide Oxidoreductase Ec:1.11.1.6 | 2 Hydrogen peroxide => 2 H2O + O2 | cytosol | 1.11.1.6 | (IK7_RS13630 or IK7_RS28130 or WP_000500355.1 or IK7_RS26685 or IK7_RS22685 or WP_000829757.1 or WP_001069163.1 or WP_001003073.1) or (IK7_RS26685 or IK7_RS22685 or WP_000829757.1 or WP_001003073.1 or WP_001069163.1 or IK7_RS13630 or IK7_RS28130 or WP_000500355.1) | -